Biosynthesis of unsaturated fatty acids in Desulfobacula toluolica (strain DSM 7467 / Tol2)
Subsystem of Path2Models BMID000000142532, a genome-scale metabolic model of Desulfobacula toluolica (strain DSM 7467 / Tol2). It holds 6 reactions and 8 genes.
The model assigns no subsystems; reactions are grouped by the KEGG pathway of their KEGG reaction, so a group may be only a fragment of its pathway. Arrows are two-way because the pipeline did not curate directions.

1. R07762 (MNXR36453_i), EC 2.3.1.179, 2.3.1.199, 2.3.1.41
   CO(2) + 3-Oxostearoyl-[acp] + holo-[acyl-carrier protein] <=> carboxyacetyl-[acyl-carrier protein] + palmitoyl-[acyl-carrier protein]  (intracellular)
   Genes: TOL2_C38340 or TOL2_C38550

2. R07763 (MNXR192_i), EC 1.1.1.100
   H(+) + 3-Oxostearoyl-[acp] + NADPH <=> 3-Hydroxyoctadecanoyl-[acp] + NADP(+)  (intracellular)
   Genes: TOL2_C03820 or TOL2_C04490 or TOL2_C38530

3. R07759 (MNXR60504_i), EC 1.1.1.-, 1.1.1.211, 1.1.1.330
   H(+) + 3-oxooctadecanoyl-CoA(4-) + NADPH <=> 3-hydroxyoctadecanoyl-CoA(4-) + NADP(+)  (intracellular)
   Genes: TOL2_C03820 or TOL2_C04490 or TOL2_C38530

4. Oleoyl-CoA hydrolase (MNXR1991_i), EC 3.1.2.-, 3.1.2.2, 3.1.2.20
   H2O + oleoyl-CoA(4-) <=> H(+) + CoA + oleate  (intracellular)
   Genes: TOL2_C26660

5. Stearoyl-CoA hydrolase (MNXR1990_i), EC 3.1.2.2, 3.1.2.20
   H2O + stearoyl-CoA(4-) <=> H(+) + CoA + stearate  (intracellular)
   Genes: TOL2_C26660

6. Palmitoyl-CoA hydrolase (MNXR1988_i), EC 3.1.2.2, 3.1.2.22
   H2O + palmitoyl-CoA <=> H(+) + palmitate + CoA  (intracellular)
   Genes: TOL2_C26660 or TOL2_C06860 or TOL2_C37120